One subsystem of AGORA2 Campylobacter jejuni subsp jejuni NCTC 11168 BN148, a genome-scale metabolic model of Campylobacter jejuni subsp jejuni NCTC 11168 BN148, version 2.01: 21 reactions and 25 genes.

1. Methyltransferase, EC 2.1.1.-
   5 Methyltetrahydropteroyltri L glutamate + S-Adenosyl-L-homocysteine + H+ <=> S-Adenosyl-L-methionine + Tetrahydropteroyltri L glutamate  (cytosol)
   Genes: WP_002864555.1 or BN148_RS05975
   MetaNetX MNXR29256

2. S-adenosyl-L-methionine:S-adenosyl-L-methionine 3-amino-3-carboxypropyltransferase
   3 S-Adenosyl-L-methionine <=> 3 5-Methylthioadenosine + 4 H+ + Nicotianamine  (cytosol)
   Genes: BN148_RS04505

3. homoserine O-trans-acetylase, EC 2.3.1.31
   Acetyl-CoA + L-homoserine <=> O-Acetyl-L-homoserine + CoA  (cytosol)
   Genes: 1211776.3.1687.peg
   MetaNetX MNXR3046

4. O-acetylhomoserine (thiol)-lyase, EC 2.5.1.49
   O-Acetyl-L-homoserine + Hydrogen sulfide => Acetate + H+ + L-homocysteine  (cytosol)
   Genes: 1211776.3.1688.peg
   MetaNetX MNXR30666

5. O-Acetyl-L-homoserine acetate-lyase, EC 2.5.1.49
   O-Acetyl-L-homoserine + Reduced thioredoxin + thiosulfate(2-) <=> Acetate + H+ + L-homocysteine + Sulfite + Oxidized thioredoxin  (cytosol)
   Genes: BN148_RS08615
   MetaNetX MNXR93985

6. cysteine synthase (Thiosulfate), EC 2.5.1.47
   O-Acetyl-L-serine + Reduced thioredoxin + thiosulfate(2-) <=> Acetate + L-cysteine + H+ + Sulfite + Oxidized thioredoxin  (cytosol)
   Genes: BN148_RS04505
   MetaNetX MNXR82091

7. Cysteine Desulfhydrase, EC 4.4.1.1
   L-cysteine + H2O => Hydrogen sulfide + Ammonium + Pyruvate  (cytosol)
   Genes: BN148_RS06945 or BN148_RS06940 or WP_002858365.1
   MetaNetX MNXR82085

8. cysteine synthase, EC 2.5.1.47
   O-Acetyl-L-serine + Hydrogen sulfide => Acetate + L-cysteine + H+  (cytosol)
   Genes: 1211776.3.888_5.peg
   MetaNetX MNXR30965

9. O-succinylhomoserine lyase (H2S), irreversible, EC 4.2.99.9
   Hydrogen sulfide + O-Succinyl-L-homoserine => H+ + L-homocysteine + Succinate  (cytosol)
   Genes: BN148_RS08615
   MetaNetX MNXR32404

10. Cystathionine Beta-Synthase, EC 4.2.1.22
   L-homocysteine + L-serine => L-cystathionine + H2O  (cytosol)
   Genes: 1211776.3.888_5.peg
   Rhea 10115; KEGG R01290; MetaNetX MNXR97019

11. cystathionine b-lyase, EC 4.4.1.8
   L-cystathionine + H2O => L-homocysteine + Ammonium + Pyruvate  (cytosol)
   Genes: 1211776.3.1361_18.peg or 1211776.3.1362_18.peg
   MetaNetX MNXR93712

12. 5 methyltetrahydropteroyltriglutamate homocysteine S methyltransferase, EC 2.1.1.14
   5 Methyltetrahydropteroyltri L glutamate + L-homocysteine => L-methionine + Tetrahydropteroyltri L glutamate  (cytosol)
   Genes: 1211776.3.1172_18.peg
   MetaNetX MNXR7613

13. Methionine Adenosyltransferase, EC 2.5.1.6
   ATP + H2O + L-methionine => S-Adenosyl-L-methionine + phosphate + Diphosphate  (cytosol)
   Genes: BN148_RS05455
   Rhea 21083; KEGG R00177; MetaNetX MNXR101407

14. L-methionine-S-oxide reductase, reversible, EC 1.8.4.13, 1.8.4.14
   L-Methionine Sulfoxide + Reduced thioredoxin <=> H2O + L-methionine + Oxidized thioredoxin  (cytosol)
   Genes: BN148_RS03165
   MetaNetX MNXR83306

15. 3-Mercaptopyruvate:Cyanide Sulfurtransferase, EC 2.8.1.2
   3-mercaptopyruvate + Sulfite => Pyruvate + thiosulfate(2-)  (cytosol)
   Genes: BN148_RS08390 or WP_002851400.1
   Rhea 21743; KEGG R03105

16. 3-Mercaptolactate:NAD+ Oxidoreductase, EC 1.1.1.27
   3-Mercaptolactate + NAD+ <=> H+ + 3-mercaptopyruvate + NADH  (cytosol)
   Genes: WP_002864828.1 or BN148_RS05805
   MetaNetX MNXR69411

17. 3-Mercaptopyruvate Sulfurtransferase, EC 2.8.1.2
   hydrogen cyanide + 3-mercaptopyruvate => H+ + Pyruvate + thiocyanate  (cytosol)
   Genes: BN148_RS08390 or WP_002851400.1
   KEGG R03106; MetaNetX MNXR101422

18. S-ribosylhomocysteine cleavage enzyme, EC 4.4.1.21
   S-Ribosyl-L-homocysteine => 4,5-dihydroxy-2,3-pentanedione + L-homocysteine  (cytosol)
   Genes: BN148_RS05960 or WP_002857890.1
   MetaNetX MNXR4623

19. Serine acetyltransferase (EC 2.3.1.30)
   Acetyl-CoA + L-serine => O-Acetyl-L-serine + CoA  (cytosol)
   Genes: 1211776.3.744_1.peg
   MetaNetX MNXR4808

20. Sulfate reductase, EC 1.8.2.1
   2 Ferrocytochrome C + 2 H+ + sulfate => 2 Ferricytochrome c + H2O + Sulfite  (cytosol)
   Genes: WP_002858705.1
   MetaNetX MNXR69925

21. L-Serine Ammonia-Lyase Ec:4.3.1.17
   L-serine => Ammonium + Pyruvate  (cytosol)
   Genes: WP_002851484.1 or (BN148_RS08070 and BN148_RS08070)
   MetaNetX MNXR84190

Genes: WP_002864555.1, BN148_RS05975, 1211776.3.1688.peg, BN148_RS08615, BN148_RS04505, BN148_RS06945, BN148_RS06940, WP_002858365.1, 1211776.3.888_5.peg, 1211776.3.1361_18.peg, 1211776.3.1362_18.peg, BN148_RS08390, WP_002851400.1, 1211776.3.1687.peg, WP_002864828.1, BN148_RS05805, BN148_RS05455, BN148_RS03165, 1211776.3.1172_18.peg, BN148_RS05960, WP_002857890.1, 1211776.3.744_1.peg, WP_002858705.1, WP_002851484.1, BN148_RS08070

Subsystem: Methionine and cysteine metabolism